One subsystem of Clostridium_sp_M62 (aitorres2/Analysis-of-Metabolic-Interactions-in-a-Synthetic-Consortium-Including-Butyrogenic-Gut-Microbes), a genome-scale metabolic model of an organism or community that the file does not name: 44 reactions and 4 genes.

reaction | equation | compartment | EC | gene rule | PMID
Succinyl-CoA:acetyl-CoA C-acyltransferase | CoA + 3-Oxoadipyl-CoA => Acetyl-CoA + Succinyl-CoA | cytosol | 2.3.1.9, 2.3.1.16 | contig_34_83769_82594 | -
acetyl-CoA:propanoyl-CoA 2-C-acetyltransferase | Acetyl-CoA + Propionyl-CoA <=> CoA + 2-Methylacetoacetyl-CoA | cytosol | 2.3.1.9, 2.3.1.16 | contig_34_83769_82594 | -
butanoyl-CoA:acetyl-CoA C-butanoyltransferase | Acetyl-CoA + Butyryl-CoA <=> CoA + 3-Oxohexanoyl-CoA | cytosol | 2.3.1.9, 2.3.1.16 | contig_34_83769_82594 | -
(S)-Hydroxyhexanoyl-CoA:NAD+ oxidoreductase | NAD + (S)-Hydroxyhexanoyl-CoA <=> H+ + NADH + 3-Oxohexanoyl-CoA | cytosol | 1.1.1.35 | contig_34_81391_80561 | -
Octanoyl-CoA:acetyl-CoA C-acyltransferase | Acetyl-CoA + Octanoyl-CoA <=> CoA + 3-Oxodecanoyl-CoA | cytosol | 2.3.1.9, 2.3.1.16 | contig_34_83769_82594 | -
(S)-Hydroxydecanoyl-CoA:NAD+ oxidoreductase | NAD + (S)-Hydroxydecanoyl-CoA <=> H+ + NADH + 3-Oxodecanoyl-CoA | cytosol | 1.1.1.35 | contig_34_81391_80561 | -
myristoyl-CoA:acetylCoA C-myristoyltransferase | Acetyl-CoA + Myristoyl-CoA <=> CoA + 3-Oxopalmitoyl-CoA | cytosol | 2.3.1.9, 2.3.1.16 | contig_34_83769_82594 | -
(S)-3-Hydroxyhexadecanoyl-CoA:NAD+ oxidoreductase | NAD + (S)-3-Hydroxyhexadecanoyl-CoA <=> H+ + NADH + 3-Oxopalmitoyl-CoA | cytosol | 1.1.1.35 | contig_34_81391_80561 | -
Decanoyl-CoA:acetyl-CoA C-acyltransferase | Acetyl-CoA + Decanoyl-CoA <=> CoA + 3-Oxododecanoyl-CoA | cytosol | 2.3.1.9, 2.3.1.16 | contig_34_83769_82594 | -
(S)-3-Hydroxydodecanoyl-CoA:NAD+ oxidoreductase | NAD + (S)-3-Hydroxydodecanoyl-CoA <=> H+ + NADH + 3-Oxododecanoyl-CoA | cytosol | 1.1.1.35 | contig_34_81391_80561 | -
Hexanoyl-CoA:acetyl-CoA C-acyltransferase | Acetyl-CoA + Hexanoyl-CoA <=> CoA + 3-Oxooctanoyl-CoA | cytosol | 2.3.1.9, 2.3.1.16 | contig_34_83769_82594 | -
(S)-Hydroxyoctanoyl-CoA:NAD+ oxidoreductase | NAD + (S)-Hydroxyoctanoyl-CoA <=> H+ + NADH + 3-Oxooctanoyl-CoA | cytosol | 1.1.1.35 | contig_34_81391_80561 | -
rxn03796 | CoA + Benzoyl acetyl-CoA <=> H+ + Acetyl-CoA + Benzoyl-CoA | cytosol | 2.3.1.9, 2.3.1.16 | contig_34_83769_82594 | -
Acyl-CoA:acetyl-CoA C-acyltransferase | Acetyl-CoA + Acyl-CoA <=> CoA + 3-Oxoacyl-CoA | cytosol | 2.3.1.9, 2.3.1.16 | contig_34_83769_82594 | -
(3S)-3-Hydroxyacyl-CoA:NAD+ oxidoreductase | NAD + (S)-3-Hydroxyacyl-CoA <=> H+ + NADH + 3-Oxoacyl-CoA | cytosol | 1.1.1.35 | contig_34_81391_80561 | -
Lauroyl-CoA:acetyl-CoA C-acyltransferase | Acetyl-CoA + Lauroyl-CoA <=> CoA + 3-Oxotetradecanoyl-CoA | cytosol | 2.3.1.9, 2.3.1.16 | contig_34_83769_82594 | -
(S)-3-Hydroxytetradecanoyl-CoA:NAD+ oxidoreductase | H+ + NADH + 3-Oxotetradecanoyl-CoA => NAD + (S)-3-Hydroxytetradecanoyl-CoA | cytosol | 1.1.1.35 | contig_34_81391_80561 | -
rxn07681 | Acetyl-CoA + OPC6-CoA <=> CoA + 3-Oxo-OPC8-CoA | cytosol | 2.3.1.9, 2.3.1.16 | contig_34_83769_82594 | -
rxn07680 | NAD + 3-Hydroxy-OPC8-CoA <=> H+ + NADH + 3-Oxo-OPC8-CoA | cytosol | 1.1.1.35 | contig_34_81391_80561 | -
rxn07685 | Acetyl-CoA + OPC4-CoA <=> CoA + 3-Oxo-OPC6-CoA | cytosol | 2.3.1.9, 2.3.1.16 | contig_34_83769_82594 | -
rxn07684 | NAD + 3-Hydroxy-OPC6-CoA <=> H+ + NADH + 3-Oxo-OPC6-CoA | cytosol | 1.1.1.35 | contig_34_81391_80561 | -
rxn07689 | Acetyl-CoA + (+)-7-Isojasmonic acid CoA <=> CoA + 3-Oxo-OPC4-CoA | cytosol | 2.3.1.9, 2.3.1.16 | contig_34_83769_82594 | -
rxn07688 | NAD + 3-Hydroxy-OPC4-CoA <=> H+ + NADH + 3-Oxo-OPC4-CoA | cytosol | 1.1.1.35 | contig_34_81391_80561 | -
rxn07727 | Acetyl-CoA + (4Z,7Z,10Z,13Z,16Z,19Z)-Docosahexaenoyl-CoA <=> CoA + (6Z,9Z,12Z,15Z,18Z,21Z)-3-Oxotetracosahexa-6,9,12,15,18,21-enoyl-CoA | cytosol | 2.3.1.9, 2.3.1.16 | contig_34_83769_82594 | -
rxn07743 | Acetyl-CoA + (4Z,7Z,10Z,13Z,16Z)-Docosapentaenoyl-CoA <=> CoA + (6Z,9Z,12Z,15Z,18Z)-3-Oxotetracosapenta-6,9,12,15,18-enoyl-CoA | cytosol | 2.3.1.9, 2.3.1.16 | contig_34_83769_82594 | -
7-methyl-3-oxo-6-octenoyl-CoA:acetyl-CoA C-acyltransferase | CoA + 7-Methyl-3-oxo-6-octenoyl-CoA <=> Acetyl-CoA + 5-Methylhex-4-enoyl-CoA | cytosol | 2.3.1.9, 2.3.1.16 | contig_34_83769_82594 | -
3-methylcrotonyl-CoA:acetyl-CoA C-acyltransferase | CoA + 5-Methyl-3-oxo-4-hexenoyl-CoA <=> H+ + Acetyl-CoA + Dimethylacryloyl-CoA | cytosol | 2.3.1.9, 2.3.1.16 | contig_34_83769_82594 | -
(S)-3-Hydroxybutanoyl-CoA:NAD+ oxidoreductase | NAD + (S)-3-Hydroxybutyryl-CoA <=> H+ + NADH + Acetoacetyl-CoA | cytosol | 1.1.1.35 | contig_34_81391_80561 | -
3-Hydroxypropionyl-CoA hydro-lyase | 3-Hydroxypropanoyl-CoA <=> H2O + Acrylyl-CoA | cytosol | 4.2.1.116 | contig_34_82254_81502 | -
3alpha,7alpha,24-trihydroxy-5beta-cholestanoyl-CoA:NAD+ oxidoreductase | NAD + 3alpha,7alpha,24-Trihydroxy-5beta-cholestanoyl-CoA <=> H+ + NADH + 3alpha,7alpha-Dihydroxy-5beta-24-oxocholestanoyl-CoA | cytosol | 1.1.1.35 | contig_34_81391_80561 | -
acetyl-CoA C-acyltransferase, putative / 3-ketoacyl-CoA thiolase, putative | CoA + 3alpha,7alpha-Dihydroxy-5beta-24-oxocholestanoyl-CoA => Propionyl-CoA + Chenodeoxyglycocholoyl-CoA | cytosol | 2.3.1.9, 2.3.1.16 | contig_34_83769_82594 | -
3alpha,7alpha,12alpha,24-tetrahydroxy-5beta-cholestanoyl-CoA:NAD+ oxidoreductase | NAD + 3alpha,7alpha,12alpha,24-Tetrahydroxy-5beta-cholestanoyl-CoA <=> H+ + NADH + 3alpha,7alpha,12alpha-Trihydroxy-5beta-24-oxocholestanoyl-CoA | cytosol | 1.1.1.35 | contig_34_81391_80561 | -
3alpha,7alpha,12alpha,24-tetrahydroxy-5beta-cholestanoyl-CoA:NAD+ oxidoreductase | NAD + (24R,25R)-3alpha,7alpha,12alpha,24-Tetrahydroxy-5beta-cholestan-26- oyl-CoA <=> H+ + NADH + 3alpha,7alpha,12alpha-Trihydroxy-5beta-24-oxocholestanoyl-CoA | cytosol | 1.1.1.35 | contig_34_81391_80561 | -
(3S)-3-Hydroxyacyl-CoA:NAD+ oxidoreductase | NAD + (Hydroxymethylphenyl)succinyl-CoA <=> H+ + NADH + Benzoylsuccinyl-CoA | cytosol | 1.1.1.35 | contig_34_81391_80561 | -
(S)-3-hydroxyacyl-CoA:NAD+ oxidoreductase | H+ + NADH + 3-Oxoadipyl-CoA => NAD + (3S)-3-Hydroxyadipyl-CoA | cytosol | 1.1.1.35 | contig_34_81391_80561 | -
3-hydroxy-5-methylhex-4-enoyl-CoA:NAD+ oxidoreductase | NAD + 3-Hydroxy-5-methylhex-4-enoyl-CoA <=> H+ + NADH + 5-Methyl-3-oxo-4-hexenoyl-CoA | cytosol | 1.1.1.35 | contig_34_81391_80561 | -
3-hydroxyacyl-CoA dehydrogenase (3-oxooctadecanoyl-CoA) | NAD + (S)-3-Hydroxyoctadecanoyl-CoA => H+ + NADH + 3-Oxostearoyl-CoA | cytosol | 1.1.1.35 | contig_34_81391_80561 | -
3-ketoacyl-CoA thiolase | CoA + 3-Oxostearoyl-CoA => H+ + Acetyl-CoA + Palmitoyl-CoA | cytosol | 2.3.1.9, 2.3.1.16 | contig_34_83769_82594 | -
acyl-CoA oxidase (hexadecanoyl-CoA), peroxisomal | O2 + Palmitoyl-CoA => H2O2 + (2E)-Hexadecenoyl-CoA | cytosol | 1.3.3.6 | contig_26_28215_27127 | -
acyl-CoA oxidase (octadecanoyl-CoA), peroxisomal | H+ + O2 + strcoa => H2O2 + (2E)-Octadecenoyl-CoA | cytosol | 1.3.3.6 | contig_26_28215_27127 | -
acyl-CoA oxidase | O2 + Myristoyl-CoA => H2O2 + (2E)-Tetradecenoyl-CoA | cytosol | 1.3.3.6 | contig_26_28215_27127 | -
acyl-CoA oxidase (dodecanoyl-CoA), peroxisomal | O2 + Lauroyl-CoA => H2O2 + (2E)-Dodecenoyl-CoA | cytosol | 1.3.3.6 | contig_26_28215_27127 | -
acyl-CoA oxidase (decanoyl-CoA), peroxisomal | O2 + Decanoyl-CoA => H2O2 + (2E)-Decenoyl-CoA | cytosol | 1.3.3.6 | contig_26_28215_27127 | -
3-Hydroxy-2-methylpropanoate:NAD+ oxidoreductase | NAD + (2R)-3-hydroxy-2-methylpropanoate <=> H+ + NADH + (2S)-2-methyl-3-oxopropanoate | cytosol | 1.1.1.35 | contig_34_81391_80561 | -

Subsystem: fatty acid beta-oxidation VI (peroxisome)